1358410.3 (emmamglass/Bacterial_Pathogens_GENRE_Database): Glutathione metabolism
Organism: Campylobacter coli 15-537360
6 reactions and 6 genes.
The model file names no subsystems; reactions are grouped by the subsystem or pathway that their identifiers have in BiGG, VMH, KEGG or MetaCyc, so a group may be only a fragment of its pathway.
Gene identifiers with a prefix, such as ccq:N149_0917, appear to be sequence matches in KEGG and can belong to other species.

reaction | equation | compartment | EC | gene rule | PMID
Cytosol Aminopeptidase | R-S-Cysteinylglycine + H2O <=> Glycine + R-S-Alanine | cytosol | 3.4.11.1, 3.4.11.2, 3.4.11.23 | ccq:N149_0917 or ccq:N149_0902 or dsf:UWK_00061 | -
L-cysteinylglycine dipeptidase | Cys-Gly + H2O <=> Glycine + L-Cysteine | cytosol | 3.4.11.1, 3.4.11.2, 3.4.11.23 | ccq:N149_0917 or ccq:N149_0902 or dsf:UWK_00061 | -
5-OXOPROLINASE-(ATP-HYDROLYSING)-RXN | 5-Oxoproline + 2 H2O + ATP <=> ADP + Phosphate + L-Glutamate + H+ | cytosol | 3.5.2.9 | pls:VT03_29825 | -
Isocitrate Dehydrogenase (Nadp+) | NADP + Isocitrate => NADPH + CO2 + 2-Oxoglutarate | cytosol | 1.1.1.42 | ccq:N149_0520 | -
gamma-L-Glutamyl-L-cysteinyl-glycine:spermidine ligase (ADP-forming) | ATP + GSH + Spermidine => Glutathionylspermidine + ADP + Phosphate + H+ | cytosol | 6.3.1.8, 6.3.1.9 | phau:PH4a_10915 | -
gamma-L-Glutamyl-L-cysteinyl-glycine:spermidine amidase | H2O + Glutathionylspermidine <=> GSH + Spermidine | cytosol | 3.5.1.-, 3.5.1.78 | phau:PH4a_10915 | -